AGORA2 Staphylococcus aureus subsp aureus 112808A: Glyoxylate and dicarboxylate metabolism
Organism: Staphylococcus aureus subsp aureus 112808A
7 reactions and 9 genes.

1. Formate Dehydrogenase (FDH), EC 1.2.1.2
   Formate + NAD+ -> CO2 + NADH  (cytosol)
   Genes: M140OLGA_RS06950 or M140OLGA_RS08520 or M140OLGA_RS07470

2. Glycoaldehyde:CO2 ligase (GCALDL), EC 4.1.1.40
   CO2 + glycolaldehyde -> H+ + 3-hydroxypyruvate  (cytosol)

3. glu-L[c]:ferredoxin oxidoreductase (transaminating) (GLFRDO), EC 1.4.7.1
   Oxidized ferredoxin + 2 L-glutamate <-> 2-Oxoglutarate + Reduced ferredoxin + L-glutamine  (cytosol)
   Genes: 1137132.3.2212_5.peg

4. Glyoxylate Oxidase (GLXO1)
   glyoxylate + H2O + NAD+ -> 2 H+ + NADH + oxalate(2-)  (cytosol)
   Genes: M140OLGA_RS15825 or M140OLGA_RS05075

5. Glycolate dehydrogenase (NAD) (GLYCLTDx), EC 1.1.1.26
   glyoxylate + H+ + NADH -> glycolate + NAD+  (cytosol)
   Genes: (M140OLGA_RS07590 or M140OLGA_RS14490) and (M140OLGA_RS07590 or M140OLGA_RS14490)

6. Glycolate Dehydrogenase (NADP) (GLYCLTDy), EC 1.1.1.79
   glyoxylate + H+ + NADPH -> glycolate + NADP+  (cytosol)
   Genes: (M140OLGA_RS07590 or M140OLGA_RS14490) and (M140OLGA_RS07590 or M140OLGA_RS14490)

7. Phosphoglycolate Phosphatase (PGLYCP), EC 3.1.3.18
   2-phosphonatoglycolate(3-) + H2O -> glycolate + phosphate  (cytosol)
   Genes: M140OLGA_RS07005